Organism: Homo sapiens

## Pathways
Cardiolipin Biosynthesis CL(i-12:0/i-15:0/a-25:0/a-25:0) (SMP52127); Cardiolipin Biosynthesis CL(i-12:0/i-15:0/a-25:0/i-12:0) (SMP52128); Cardiolipin Biosynthesis CL(i-12:0/i-15:0/a-25:0/i-13:0) (SMP52129); Cardiolipin Biosynthesis CL(i-12:0/i-15:0/a-25:0/i-14:0) (SMP52130); Cardiolipin Biosynthesis CL(i-12:0/i-15:0/a-25:0/i-15:0) (SMP52131); Cardiolipin Biosynthesis CL(i-12:0/i-15:0/a-25:0/i-16:0) (SMP52132); Cardiolipin Biosynthesis CL(i-12:0/i-15:0/a-25:0/i-17:0) (SMP52133); Cardiolipin Biosynthesis CL(i-12:0/i-15:0/a-25:0/i-18:0) (SMP52134); Cardiolipin Biosynthesis CL(i-12:0/i-15:0/a-25:0/i-19:0) (SMP52135); Cardiolipin Biosynthesis CL(i-12:0/i-15:0/a-25:0/i-20:0) (SMP52136); Cardiolipin Biosynthesis CL(i-12:0/i-15:0/a-25:0/i-21:0) (SMP52137); Cardiolipin Biosynthesis CL(i-12:0/i-15:0/a-25:0/i-22:0) (SMP52138); Cardiolipin Biosynthesis CL(i-12:0/i-15:0/a-25:0/i-24:0) (SMP52139); Cardiolipin Biosynthesis CL(i-12:0/i-15:0/i-12:0/18:2(9Z,11Z)) (SMP52140); Cardiolipin Biosynthesis CL(i-12:0/i-15:0/i-12:0/a-13:0) (SMP52141); Cardiolipin Biosynthesis CL(i-12:0/i-15:0/i-12:0/a-15:0) (SMP52142); Cardiolipin Biosynthesis CL(i-12:0/i-15:0/i-12:0/a-17:0) (SMP52143); Cardiolipin Biosynthesis CL(i-12:0/i-15:0/i-12:0/a-21:0) (SMP52144); Cardiolipin Biosynthesis CL(i-12:0/i-15:0/i-12:0/a-25:0) (SMP52145); Cardiolipin Biosynthesis CL(i-12:0/i-15:0/i-12:0/i-12:0) (SMP52146); Cardiolipin Biosynthesis CL(i-12:0/i-15:0/i-12:0/i-13:0) (SMP52147); Cardiolipin Biosynthesis CL(i-12:0/i-15:0/i-12:0/i-14:0) (SMP52148); Cardiolipin Biosynthesis CL(i-12:0/i-15:0/i-12:0/i-15:0) (SMP52149); Cardiolipin Biosynthesis CL(i-12:0/i-15:0/i-12:0/i-16:0) (SMP52150); Cardiolipin Biosynthesis CL(i-12:0/i-15:0/i-12:0/i-17:0) (SMP52151); Cardiolipin Biosynthesis CL(i-12:0/i-15:0/i-12:0/i-18:0) (SMP52152); Cardiolipin Biosynthesis CL(i-12:0/i-15:0/i-12:0/i-19:0) (SMP52153); Cardiolipin Biosynthesis CL(i-12:0/i-15:0/i-12:0/i-20:0) (SMP52154); Cardiolipin Biosynthesis CL(i-12:0/i-15:0/i-12:0/i-21:0) (SMP52155); Cardiolipin Biosynthesis CL(i-12:0/i-15:0/i-12:0/i-22:0) (SMP52156); Cardiolipin Biosynthesis CL(i-12:0/i-15:0/i-12:0/i-24:0) (SMP52157); Cardiolipin Biosynthesis CL(i-12:0/i-15:0/i-13:0/18:2(9Z,11Z)) (SMP52158); Cardiolipin Biosynthesis CL(i-12:0/i-15:0/i-13:0/a-13:0) (SMP52159); Cardiolipin Biosynthesis CL(i-12:0/i-15:0/i-13:0/a-15:0) (SMP52160); Cardiolipin Biosynthesis CL(i-12:0/i-15:0/i-13:0/a-17:0) (SMP52161); Cardiolipin Biosynthesis CL(i-12:0/i-15:0/i-13:0/a-21:0) (SMP52162); Cardiolipin Biosynthesis CL(i-12:0/i-15:0/i-13:0/a-25:0) (SMP52163); Cardiolipin Biosynthesis CL(i-12:0/i-15:0/i-13:0/i-12:0) (SMP52164); Cardiolipin Biosynthesis CL(i-12:0/i-15:0/i-13:0/i-13:0) (SMP52165); Cardiolipin Biosynthesis CL(i-12:0/i-15:0/i-13:0/i-14:0) (SMP52166); Cardiolipin Biosynthesis CL(i-12:0/i-15:0/i-13:0/i-15:0) (SMP52167); Cardiolipin Biosynthesis CL(i-12:0/i-15:0/i-13:0/i-16:0) (SMP52168); Cardiolipin Biosynthesis CL(i-12:0/i-15:0/i-13:0/i-17:0) (SMP52169); Cardiolipin Biosynthesis CL(i-12:0/i-15:0/i-13:0/i-18:0) (SMP52170); Cardiolipin Biosynthesis CL(i-12:0/i-15:0/i-13:0/i-19:0) (SMP52171); Cardiolipin Biosynthesis CL(i-12:0/i-15:0/i-13:0/i-20:0) (SMP52172); Cardiolipin Biosynthesis CL(i-12:0/i-15:0/i-13:0/i-21:0) (SMP52173); Cardiolipin Biosynthesis CL(i-12:0/i-15:0/i-13:0/i-22:0) (SMP52174); Cardiolipin Biosynthesis CL(i-12:0/i-15:0/i-13:0/i-24:0) (SMP52175); Cardiolipin Biosynthesis CL(i-12:0/i-15:0/i-14:0/18:2(9Z,11Z)) (SMP52176); Cardiolipin Biosynthesis CL(i-12:0/i-15:0/i-14:0/a-13:0) (SMP52177); Cardiolipin Biosynthesis CL(i-12:0/i-15:0/i-14:0/a-15:0) (SMP52178); Cardiolipin Biosynthesis CL(i-12:0/i-15:0/i-14:0/a-17:0) (SMP52179); Cardiolipin Biosynthesis CL(i-12:0/i-15:0/i-14:0/a-21:0) (SMP52180); Cardiolipin Biosynthesis CL(i-12:0/i-15:0/i-14:0/a-25:0) (SMP52181); Cardiolipin Biosynthesis CL(i-12:0/i-15:0/i-14:0/i-12:0) (SMP52182); Cardiolipin Biosynthesis CL(i-12:0/i-15:0/i-14:0/i-13:0) (SMP52183); Cardiolipin Biosynthesis CL(i-12:0/i-15:0/i-14:0/i-14:0) (SMP52184); Cardiolipin Biosynthesis CL(i-12:0/i-15:0/i-14:0/i-15:0) (SMP52185); Cardiolipin Biosynthesis CL(i-12:0/i-15:0/i-14:0/i-16:0) (SMP52186); Cardiolipin Biosynthesis CL(i-12:0/i-15:0/i-14:0/i-17:0) (SMP52187); Cardiolipin Biosynthesis CL(i-12:0/i-15:0/i-14:0/i-18:0) (SMP52188); Cardiolipin Biosynthesis CL(i-12:0/i-15:0/i-14:0/i-19:0) (SMP52189); Cardiolipin Biosynthesis CL(i-12:0/i-15:0/i-14:0/i-20:0) (SMP52190); Cardiolipin Biosynthesis CL(i-12:0/i-15:0/i-14:0/i-21:0) (SMP52191); Cardiolipin Biosynthesis CL(i-12:0/i-15:0/i-14:0/i-22:0) (SMP52192); Cardiolipin Biosynthesis CL(i-12:0/i-15:0/i-14:0/i-24:0) (SMP52193); Cardiolipin Biosynthesis CL(i-12:0/i-15:0/i-15:0/18:2(9Z,11Z)) (SMP52194); Cardiolipin Biosynthesis CL(i-12:0/i-15:0/i-15:0/a-13:0) (SMP52195); Cardiolipin Biosynthesis CL(i-12:0/i-15:0/i-15:0/a-15:0) (SMP52196); Cardiolipin Biosynthesis CL(i-12:0/i-15:0/i-15:0/a-17:0) (SMP52197); Cardiolipin Biosynthesis CL(i-12:0/i-15:0/i-15:0/a-21:0) (SMP52198); Cardiolipin Biosynthesis CL(i-12:0/i-15:0/i-15:0/a-25:0) (SMP52199); Cardiolipin Biosynthesis CL(i-12:0/i-15:0/i-15:0/i-12:0) (SMP52200); Cardiolipin Biosynthesis CL(i-12:0/i-15:0/i-15:0/i-13:0) (SMP52201); Cardiolipin Biosynthesis CL(i-12:0/i-15:0/i-15:0/i-14:0) (SMP52202); Cardiolipin Biosynthesis CL(i-12:0/i-15:0/i-15:0/i-15:0) (SMP52203); Cardiolipin Biosynthesis CL(i-12:0/i-15:0/i-15:0/i-16:0) (SMP52204); Cardiolipin Biosynthesis CL(i-12:0/i-15:0/i-15:0/i-17:0) (SMP52205); Cardiolipin Biosynthesis CL(i-12:0/i-15:0/i-15:0/i-18:0) (SMP52206); Cardiolipin Biosynthesis CL(i-12:0/i-15:0/i-15:0/i-19:0) (SMP52207); Cardiolipin Biosynthesis CL(i-12:0/i-15:0/i-15:0/i-20:0) (SMP52208); Cardiolipin Biosynthesis CL(i-12:0/i-15:0/i-15:0/i-21:0) (SMP52209); Cardiolipin Biosynthesis CL(i-12:0/i-15:0/i-15:0/i-22:0) (SMP52210); Cardiolipin Biosynthesis CL(i-12:0/i-15:0/i-15:0/i-24:0) (SMP52211); Cardiolipin Biosynthesis CL(i-12:0/i-15:0/i-16:0/18:2(9Z,11Z)) (SMP52212); Cardiolipin Biosynthesis CL(i-12:0/i-15:0/i-16:0/a-13:0) (SMP52213); Cardiolipin Biosynthesis CL(i-12:0/i-15:0/i-16:0/a-15:0) (SMP52214); Cardiolipin Biosynthesis CL(i-12:0/i-15:0/i-16:0/a-17:0) (SMP52215); Cardiolipin Biosynthesis CL(i-12:0/i-15:0/i-16:0/a-21:0) (SMP52216); Cardiolipin Biosynthesis CL(i-12:0/i-15:0/i-16:0/a-25:0) (SMP52217); Cardiolipin Biosynthesis CL(i-12:0/i-15:0/i-16:0/i-12:0) (SMP52218); Cardiolipin Biosynthesis CL(i-12:0/i-15:0/i-16:0/i-13:0) (SMP52219); Cardiolipin Biosynthesis CL(i-12:0/i-15:0/i-16:0/i-14:0) (SMP52220); Cardiolipin Biosynthesis CL(i-12:0/i-15:0/i-16:0/i-15:0) (SMP52221); Cardiolipin Biosynthesis CL(i-12:0/i-15:0/i-16:0/i-16:0) (SMP52222); Cardiolipin Biosynthesis CL(i-12:0/i-15:0/i-16:0/i-17:0) (SMP52223); Cardiolipin Biosynthesis CL(i-12:0/i-15:0/i-16:0/i-18:0) (SMP52224); Cardiolipin Biosynthesis CL(i-12:0/i-15:0/i-16:0/i-19:0) (SMP52225); Cardiolipin Biosynthesis CL(i-12:0/i-15:0/i-16:0/i-20:0) (SMP52226); Cardiolipin Biosynthesis CL(i-12:0/i-15:0/i-16:0/i-21:0) (SMP52227); Cardiolipin Biosynthesis CL(i-12:0/i-15:0/i-16:0/i-22:0) (SMP52228); Cardiolipin Biosynthesis CL(i-12:0/i-15:0/i-16:0/i-24:0) (SMP52229); Cardiolipin Biosynthesis CL(i-12:0/i-15:0/i-17:0/18:2(9Z,11Z)) (SMP52230); Cardiolipin Biosynthesis CL(i-12:0/i-15:0/i-17:0/a-13:0) (SMP52231); Cardiolipin Biosynthesis CL(i-12:0/i-15:0/i-17:0/a-15:0) (SMP52232); Cardiolipin Biosynthesis CL(i-12:0/i-15:0/i-17:0/a-17:0) (SMP52233); Cardiolipin Biosynthesis CL(i-12:0/i-15:0/i-17:0/a-21:0) (SMP52234); Cardiolipin Biosynthesis CL(i-12:0/i-15:0/i-17:0/a-25:0) (SMP52235); Cardiolipin Biosynthesis CL(i-12:0/i-15:0/i-17:0/i-12:0) (SMP52236); Cardiolipin Biosynthesis CL(i-12:0/i-15:0/i-17:0/i-13:0) (SMP52237); Cardiolipin Biosynthesis CL(i-12:0/i-15:0/i-17:0/i-14:0) (SMP52238); Cardiolipin Biosynthesis CL(i-12:0/i-15:0/i-17:0/i-15:0) (SMP52239); Cardiolipin Biosynthesis CL(i-12:0/i-15:0/i-17:0/i-16:0) (SMP52240); Cardiolipin Biosynthesis CL(i-12:0/i-15:0/i-17:0/i-17:0) (SMP52241); Cardiolipin Biosynthesis CL(i-12:0/i-15:0/i-17:0/i-18:0) (SMP52242); Cardiolipin Biosynthesis CL(i-12:0/i-15:0/i-17:0/i-19:0) (SMP52243); Cardiolipin Biosynthesis CL(i-12:0/i-15:0/i-17:0/i-20:0) (SMP52244); Cardiolipin Biosynthesis CL(i-12:0/i-15:0/i-17:0/i-21:0) (SMP52245); Cardiolipin Biosynthesis CL(i-12:0/i-15:0/i-17:0/i-22:0) (SMP52246); Cardiolipin Biosynthesis CL(i-12:0/i-15:0/i-17:0/i-24:0) (SMP52247); Cardiolipin Biosynthesis CL(i-12:0/i-15:0/i-18:0/18:2(9Z,11Z)) (SMP52248); Cardiolipin Biosynthesis CL(i-12:0/i-15:0/i-18:0/a-13:0) (SMP52249); Cardiolipin Biosynthesis CL(i-12:0/i-15:0/i-18:0/a-15:0) (SMP52250); Cardiolipin Biosynthesis CL(i-12:0/i-15:0/i-18:0/a-17:0) (SMP52251); Cardiolipin Biosynthesis CL(i-12:0/i-15:0/i-18:0/a-21:0) (SMP52252); Cardiolipin Biosynthesis CL(i-12:0/i-15:0/i-18:0/a-25:0) (SMP52253); Cardiolipin Biosynthesis CL(i-12:0/i-15:0/i-18:0/i-12:0) (SMP52254); Cardiolipin Biosynthesis CL(i-12:0/i-15:0/i-18:0/i-13:0) (SMP52255); Cardiolipin Biosynthesis CL(i-12:0/i-15:0/i-18:0/i-14:0) (SMP52256); Cardiolipin Biosynthesis CL(i-12:0/i-15:0/i-18:0/i-15:0) (SMP52257); Cardiolipin Biosynthesis CL(i-12:0/i-15:0/i-18:0/i-16:0) (SMP52258); Cardiolipin Biosynthesis CL(i-12:0/i-15:0/i-18:0/i-17:0) (SMP52259); Cardiolipin Biosynthesis CL(i-12:0/i-15:0/i-18:0/i-18:0) (SMP52260); Cardiolipin Biosynthesis CL(i-12:0/i-15:0/i-18:0/i-19:0) (SMP52261); Cardiolipin Biosynthesis CL(i-12:0/i-15:0/i-18:0/i-20:0) (SMP52262); Cardiolipin Biosynthesis CL(i-12:0/i-15:0/i-18:0/i-21:0) (SMP52263); Cardiolipin Biosynthesis CL(i-12:0/i-15:0/i-18:0/i-22:0) (SMP52264); Cardiolipin Biosynthesis CL(i-12:0/i-15:0/i-19:0/18:2(9Z,11Z)) (SMP52265); Cardiolipin Biosynthesis CL(i-12:0/i-15:0/i-19:0/a-13:0) (SMP52266); Cardiolipin Biosynthesis CL(i-12:0/i-15:0/i-19:0/a-15:0) (SMP52267); Cardiolipin Biosynthesis CL(i-12:0/i-15:0/i-19:0/a-17:0) (SMP52268); Cardiolipin Biosynthesis CL(i-12:0/i-15:0/i-19:0/a-21:0) (SMP52269); Cardiolipin Biosynthesis CL(i-12:0/i-15:0/i-19:0/a-25:0) (SMP52270); Cardiolipin Biosynthesis CL(i-12:0/i-15:0/i-19:0/i-12:0) (SMP52271); Cardiolipin Biosynthesis CL(i-12:0/i-15:0/i-19:0/i-13:0) (SMP52272); Cardiolipin Biosynthesis CL(i-12:0/i-15:0/i-19:0/i-14:0) (SMP52273); Cardiolipin Biosynthesis CL(i-12:0/i-15:0/i-19:0/i-15:0) (SMP52274); Cardiolipin Biosynthesis CL(i-12:0/i-15:0/i-19:0/i-16:0) (SMP52275); Cardiolipin Biosynthesis CL(i-12:0/i-15:0/i-19:0/i-17:0) (SMP52276); Cardiolipin Biosynthesis CL(i-12:0/i-15:0/i-19:0/i-18:0) (SMP52277); Cardiolipin Biosynthesis CL(i-12:0/i-15:0/i-19:0/i-19:0) (SMP52278); Cardiolipin Biosynthesis CL(i-12:0/i-15:0/i-19:0/i-20:0) (SMP52279); Cardiolipin Biosynthesis CL(i-12:0/i-15:0/i-19:0/i-21:0) (SMP52280); Cardiolipin Biosynthesis CL(i-12:0/i-15:0/i-19:0/i-22:0) (SMP52281); Cardiolipin Biosynthesis CL(i-12:0/i-15:0/i-19:0/i-24:0) (SMP52282); Cardiolipin Biosynthesis CL(i-12:0/i-15:0/i-20:0/18:2(9Z,11Z)) (SMP52283); Cardiolipin Biosynthesis CL(i-12:0/i-15:0/i-20:0/a-13:0) (SMP52284); Cardiolipin Biosynthesis CL(i-12:0/i-15:0/i-20:0/a-15:0) (SMP52285); Cardiolipin Biosynthesis CL(i-12:0/i-15:0/i-20:0/a-17:0) (SMP52286); Cardiolipin Biosynthesis CL(i-12:0/i-15:0/i-20:0/a-21:0) (SMP52287); Cardiolipin Biosynthesis CL(i-12:0/i-15:0/i-20:0/a-25:0) (SMP52288); Cardiolipin Biosynthesis CL(i-12:0/i-15:0/i-20:0/i-12:0) (SMP52289); Cardiolipin Biosynthesis CL(i-12:0/i-15:0/i-20:0/i-13:0) (SMP52290); Cardiolipin Biosynthesis CL(i-12:0/i-15:0/i-20:0/i-14:0) (SMP52291); Cardiolipin Biosynthesis CL(i-12:0/i-15:0/i-20:0/i-15:0) (SMP52292); Cardiolipin Biosynthesis CL(i-12:0/i-15:0/i-20:0/i-16:0) (SMP52293); Cardiolipin Biosynthesis CL(i-12:0/i-15:0/i-20:0/i-17:0) (SMP52294); Cardiolipin Biosynthesis CL(i-12:0/i-15:0/i-20:0/i-18:0) (SMP52295); Cardiolipin Biosynthesis CL(i-12:0/i-15:0/i-20:0/i-19:0) (SMP52296); Cardiolipin Biosynthesis CL(i-12:0/i-15:0/i-20:0/i-20:0) (SMP52297); Cardiolipin Biosynthesis CL(i-12:0/i-15:0/i-20:0/i-21:0) (SMP52298); Cardiolipin Biosynthesis CL(i-12:0/i-15:0/i-20:0/i-22:0) (SMP52299); Cardiolipin Biosynthesis CL(i-12:0/i-15:0/i-20:0/i-24:0) (SMP52300); Cardiolipin Biosynthesis CL(i-12:0/i-15:0/i-21:0/18:2(9Z,11Z)) (SMP52301); Cardiolipin Biosynthesis CL(i-12:0/i-15:0/i-21:0/a-13:0) (SMP52302); Cardiolipin Biosynthesis CL(i-12:0/i-15:0/i-21:0/a-15:0) (SMP52303); Cardiolipin Biosynthesis CL(i-12:0/i-15:0/i-21:0/a-17:0) (SMP52304); Cardiolipin Biosynthesis CL(i-12:0/i-15:0/i-21:0/a-21:0) (SMP52305); Cardiolipin Biosynthesis CL(i-12:0/i-15:0/i-21:0/a-25:0) (SMP52306); Cardiolipin Biosynthesis CL(i-12:0/i-15:0/i-21:0/i-12:0) (SMP52307); Cardiolipin Biosynthesis CL(i-12:0/i-15:0/i-21:0/i-13:0) (SMP52308); Cardiolipin Biosynthesis CL(i-12:0/i-15:0/i-21:0/i-14:0) (SMP52309); Cardiolipin Biosynthesis CL(i-12:0/i-15:0/i-21:0/i-15:0) (SMP52310); Cardiolipin Biosynthesis CL(i-12:0/i-15:0/i-21:0/i-16:0) (SMP52311); Cardiolipin Biosynthesis CL(i-12:0/i-15:0/i-21:0/i-17:0) (SMP52312); Cardiolipin Biosynthesis CL(i-12:0/i-15:0/i-21:0/i-18:0) (SMP52313); Cardiolipin Biosynthesis CL(i-12:0/i-15:0/i-21:0/i-19:0) (SMP52314); Cardiolipin Biosynthesis CL(i-12:0/i-15:0/i-21:0/i-20:0) (SMP52315); Cardiolipin Biosynthesis CL(i-12:0/i-15:0/i-21:0/i-21:0) (SMP52316); Cardiolipin Biosynthesis CL(i-12:0/i-15:0/i-21:0/i-22:0) (SMP52317); Cardiolipin Biosynthesis CL(i-12:0/i-15:0/i-21:0/i-24:0) (SMP52318); Cardiolipin Biosynthesis CL(i-12:0/i-15:0/i-22:0/18:2(9Z,11Z)) (SMP52319); Cardiolipin Biosynthesis CL(i-12:0/i-15:0/i-22:0/a-13:0) (SMP52320); Cardiolipin Biosynthesis CL(i-12:0/i-15:0/i-22:0/a-15:0) (SMP52321); Cardiolipin Biosynthesis CL(i-12:0/i-15:0/i-22:0/a-17:0) (SMP52322); Cardiolipin Biosynthesis CL(i-12:0/i-15:0/i-22:0/a-21:0) (SMP52323); Cardiolipin Biosynthesis CL(i-12:0/i-15:0/i-22:0/a-25:0) (SMP52324); Cardiolipin Biosynthesis CL(i-12:0/i-15:0/i-22:0/i-12:0) (SMP52325); Cardiolipin Biosynthesis CL(i-12:0/i-15:0/i-22:0/i-13:0) (SMP52326); Cardiolipin Biosynthesis CL(i-12:0/i-15:0/i-22:0/i-14:0) (SMP52327); Cardiolipin Biosynthesis CL(i-12:0/i-15:0/i-22:0/i-15:0) (SMP52328); Cardiolipin Biosynthesis CL(i-12:0/i-15:0/i-22:0/i-16:0) (SMP52329); Cardiolipin Biosynthesis CL(i-12:0/i-15:0/i-22:0/i-17:0) (SMP52330); Cardiolipin Biosynthesis CL(i-12:0/i-15:0/i-22:0/i-18:0) (SMP52331); Cardiolipin Biosynthesis CL(i-12:0/i-15:0/i-22:0/i-19:0) (SMP52332); Cardiolipin Biosynthesis CL(i-12:0/i-15:0/i-22:0/i-20:0) (SMP52333); Cardiolipin Biosynthesis CL(i-12:0/i-15:0/i-22:0/i-21:0) (SMP52334); Cardiolipin Biosynthesis CL(i-12:0/i-15:0/i-22:0/i-22:0) (SMP52335); Cardiolipin Biosynthesis CL(i-12:0/i-15:0/i-22:0/i-24:0) (SMP52336); Cardiolipin Biosynthesis CL(i-12:0/i-15:0/i-24:0/18:2(9Z,11Z)) (SMP52337); Cardiolipin Biosynthesis CL(i-12:0/i-15:0/i-24:0/a-13:0) (SMP52338); Cardiolipin Biosynthesis CL(i-12:0/i-15:0/i-24:0/a-15:0) (SMP52339); Cardiolipin Biosynthesis CL(i-12:0/i-15:0/i-24:0/a-17:0) (SMP52340); Cardiolipin Biosynthesis CL(i-12:0/i-15:0/i-24:0/a-21:0) (SMP52341); Cardiolipin Biosynthesis CL(i-12:0/i-15:0/i-24:0/a-25:0) (SMP52342); Cardiolipin Biosynthesis CL(i-12:0/i-15:0/i-24:0/i-12:0) (SMP52343); Cardiolipin Biosynthesis CL(i-12:0/i-15:0/i-24:0/i-13:0) (SMP52344); Cardiolipin Biosynthesis CL(i-12:0/i-15:0/i-24:0/i-14:0) (SMP52345); Cardiolipin Biosynthesis CL(i-12:0/i-15:0/i-24:0/i-15:0) (SMP52346); Cardiolipin Biosynthesis CL(i-12:0/i-15:0/i-24:0/i-16:0) (SMP52347); Cardiolipin Biosynthesis CL(i-12:0/i-15:0/i-24:0/i-17:0) (SMP52348); Cardiolipin Biosynthesis CL(i-12:0/i-15:0/i-24:0/i-18:0) (SMP52349); Cardiolipin Biosynthesis CL(i-12:0/i-15:0/i-24:0/i-19:0) (SMP52350); Cardiolipin Biosynthesis CL(i-12:0/i-15:0/i-24:0/i-20:0) (SMP52351); Cardiolipin Biosynthesis CL(i-12:0/i-15:0/i-24:0/i-21:0) (SMP52352); Cardiolipin Biosynthesis CL(i-12:0/i-15:0/i-24:0/i-22:0) (SMP52353); Cardiolipin Biosynthesis CL(i-12:0/i-15:0/i-24:0/i-24:0) (SMP52354); Cardiolipin Biosynthesis CL(i-12:0/i-16:0/18:2(9Z,11Z)/18:2(9Z,11Z)) (SMP52355); Cardiolipin Biosynthesis CL(i-12:0/i-16:0/18:2(9Z,11Z)/a-13:0) (SMP52356); Cardiolipin Biosynthesis CL(i-12:0/i-16:0/18:2(9Z,11Z)/a-15:0) (SMP52357); Cardiolipin Biosynthesis CL(i-12:0/i-16:0/18:2(9Z,11Z)/a-17:0) (SMP52358); Cardiolipin Biosynthesis CL(i-12:0/i-16:0/18:2(9Z,11Z)/a-21:0) (SMP52359); Cardiolipin Biosynthesis CL(i-12:0/i-16:0/18:2(9Z,11Z)/a-25:0) (SMP52360); Cardiolipin Biosynthesis CL(i-12:0/i-16:0/18:2(9Z,11Z)/i-12:0) (SMP52361); Cardiolipin Biosynthesis CL(i-12:0/i-16:0/18:2(9Z,11Z)/i-13:0) (SMP52362); Cardiolipin Biosynthesis CL(i-12:0/i-16:0/18:2(9Z,11Z)/i-14:0) (SMP52363); Cardiolipin Biosynthesis CL(i-12:0/i-16:0/18:2(9Z,11Z)/i-15:0) (SMP52364); Cardiolipin Biosynthesis CL(i-12:0/i-16:0/18:2(9Z,11Z)/i-16:0) (SMP52365); Cardiolipin Biosynthesis CL(i-12:0/i-16:0/18:2(9Z,11Z)/i-17:0) (SMP52366); Cardiolipin Biosynthesis CL(i-12:0/i-16:0/18:2(9Z,11Z)/i-18:0) (SMP52367); Cardiolipin Biosynthesis CL(i-12:0/i-16:0/18:2(9Z,11Z)/i-19:0) (SMP52368); Cardiolipin Biosynthesis CL(i-12:0/i-16:0/18:2(9Z,11Z)/i-20:0) (SMP52369); Cardiolipin Biosynthesis CL(i-12:0/i-16:0/18:2(9Z,11Z)/i-21:0) (SMP52370); Cardiolipin Biosynthesis CL(i-12:0/i-16:0/18:2(9Z,11Z)/i-22:0) (SMP52371); Cardiolipin Biosynthesis CL(i-12:0/i-16:0/18:2(9Z,11Z)/i-24:0) (SMP52372); Cardiolipin Biosynthesis CL(i-12:0/i-16:0/a-13:0/18:2(9Z,11Z)) (SMP52373); Cardiolipin Biosynthesis CL(i-12:0/i-16:0/a-13:0/a-13:0) (SMP52374); Cardiolipin Biosynthesis CL(i-12:0/i-16:0/a-13:0/a-15:0) (SMP52375); Cardiolipin Biosynthesis CL(i-12:0/i-16:0/a-13:0/a-17:0) (SMP52376); Cardiolipin Biosynthesis CL(i-12:0/i-16:0/a-13:0/a-21:0) (SMP52377); Cardiolipin Biosynthesis CL(i-12:0/i-16:0/a-13:0/a-25:0) (SMP52378); Cardiolipin Biosynthesis CL(i-12:0/i-16:0/a-13:0/i-12:0) (SMP52379); Cardiolipin Biosynthesis CL(i-12:0/i-16:0/a-13:0/i-13:0) (SMP52380); Cardiolipin Biosynthesis CL(i-12:0/i-16:0/a-13:0/i-14:0) (SMP52381); Cardiolipin Biosynthesis CL(i-12:0/i-16:0/a-13:0/i-15:0) (SMP52382); Cardiolipin Biosynthesis CL(i-12:0/i-16:0/a-13:0/i-16:0) (SMP52383); Cardiolipin Biosynthesis CL(i-12:0/i-16:0/a-13:0/i-17:0) (SMP52384); Cardiolipin Biosynthesis CL(i-12:0/i-16:0/a-13:0/i-18:0) (SMP52385); Cardiolipin Biosynthesis CL(i-12:0/i-16:0/a-13:0/i-19:0) (SMP52386); Cardiolipin Biosynthesis CL(i-12:0/i-16:0/a-13:0/i-20:0) (SMP52387); Cardiolipin Biosynthesis CL(i-12:0/i-16:0/a-13:0/i-21:0) (SMP52388); Cardiolipin Biosynthesis CL(i-12:0/i-16:0/a-13:0/i-22:0) (SMP52389); Cardiolipin Biosynthesis CL(i-12:0/i-16:0/a-13:0/i-24:0) (SMP52390); Cardiolipin Biosynthesis CL(i-12:0/i-16:0/a-15:0/18:2(9Z,11Z)) (SMP52391); Cardiolipin Biosynthesis CL(i-12:0/i-16:0/a-15:0/a-13:0) (SMP52392); Cardiolipin Biosynthesis CL(i-12:0/i-16:0/a-15:0/a-15:0) (SMP52393); Cardiolipin Biosynthesis CL(i-12:0/i-16:0/a-15:0/a-17:0) (SMP52394); Cardiolipin Biosynthesis CL(i-12:0/i-16:0/a-15:0/a-21:0) (SMP52395); Cardiolipin Biosynthesis CL(i-12:0/i-16:0/a-15:0/a-25:0) (SMP52396); Cardiolipin Biosynthesis CL(i-12:0/i-16:0/a-15:0/i-12:0) (SMP52397); Cardiolipin Biosynthesis CL(i-12:0/i-16:0/a-15:0/i-13:0) (SMP52398); Cardiolipin Biosynthesis CL(i-12:0/i-16:0/a-15:0/i-14:0) (SMP52399); Cardiolipin Biosynthesis CL(i-12:0/i-16:0/a-15:0/i-15:0) (SMP52400); Cardiolipin Biosynthesis CL(i-12:0/i-16:0/a-15:0/i-16:0) (SMP52401); Cardiolipin Biosynthesis CL(i-12:0/i-16:0/a-15:0/i-17:0) (SMP52402); Cardiolipin Biosynthesis CL(i-12:0/i-16:0/a-15:0/i-18:0) (SMP52403); Cardiolipin Biosynthesis CL(i-12:0/i-16:0/a-15:0/i-19:0) (SMP52404); Cardiolipin Biosynthesis CL(i-12:0/i-16:0/a-15:0/i-20:0) (SMP52405); Cardiolipin Biosynthesis CL(i-12:0/i-16:0/a-15:0/i-21:0) (SMP52406); Cardiolipin Biosynthesis CL(i-12:0/i-16:0/a-15:0/i-22:0) (SMP52407); Cardiolipin Biosynthesis CL(i-12:0/i-16:0/a-15:0/i-24:0) (SMP52408); Cardiolipin Biosynthesis CL(i-12:0/i-16:0/a-17:0/18:2(9Z,11Z)) (SMP52409); Cardiolipin Biosynthesis CL(i-12:0/i-16:0/a-17:0/a-13:0) (SMP52410); Cardiolipin Biosynthesis CL(i-12:0/i-16:0/a-17:0/a-15:0) (SMP52411); Cardiolipin Biosynthesis CL(i-12:0/i-16:0/a-17:0/a-17:0) (SMP52412); Cardiolipin Biosynthesis CL(i-12:0/i-16:0/a-17:0/a-21:0) (SMP52413); Cardiolipin Biosynthesis CL(i-12:0/i-16:0/a-17:0/a-25:0) (SMP52414); Cardiolipin Biosynthesis CL(i-12:0/i-16:0/a-17:0/i-12:0) (SMP52415); Cardiolipin Biosynthesis CL(i-12:0/i-16:0/a-17:0/i-13:0) (SMP52416); Cardiolipin Biosynthesis CL(i-12:0/i-16:0/a-17:0/i-14:0) (SMP52417); Cardiolipin Biosynthesis CL(i-12:0/i-16:0/a-17:0/i-15:0) (SMP52418); Cardiolipin Biosynthesis CL(i-12:0/i-16:0/a-17:0/i-16:0) (SMP52419); Cardiolipin Biosynthesis CL(i-12:0/i-16:0/a-17:0/i-17:0) (SMP52420); Cardiolipin Biosynthesis CL(i-12:0/i-16:0/a-17:0/i-18:0) (SMP52421); Cardiolipin Biosynthesis CL(i-12:0/i-16:0/a-17:0/i-19:0) (SMP52422); Cardiolipin Biosynthesis CL(i-12:0/i-16:0/a-17:0/i-20:0) (SMP52423); Cardiolipin Biosynthesis CL(i-12:0/i-16:0/a-17:0/i-21:0) (SMP52424); Cardiolipin Biosynthesis CL(i-12:0/i-16:0/a-17:0/i-22:0) (SMP52425); Cardiolipin Biosynthesis CL(i-12:0/i-16:0/a-17:0/i-24:0) (SMP52426); Cardiolipin Biosynthesis CL(i-12:0/i-16:0/a-21:0/18:2(9Z,11Z)) (SMP52427); Cardiolipin Biosynthesis CL(i-12:0/i-16:0/a-21:0/a-13:0) (SMP52428); Cardiolipin Biosynthesis CL(i-12:0/i-16:0/a-21:0/a-15:0) (SMP52429); Cardiolipin Biosynthesis CL(i-12:0/i-16:0/a-21:0/a-17:0) (SMP52430); Cardiolipin Biosynthesis CL(i-12:0/i-16:0/a-21:0/a-21:0) (SMP52431); Cardiolipin Biosynthesis CL(i-12:0/i-16:0/a-21:0/a-25:0) (SMP52432); Cardiolipin Biosynthesis CL(i-12:0/i-16:0/a-21:0/i-12:0) (SMP52433); Cardiolipin Biosynthesis CL(i-12:0/i-16:0/a-21:0/i-13:0) (SMP52434); Cardiolipin Biosynthesis CL(i-12:0/i-16:0/a-21:0/i-14:0) (SMP52435); Cardiolipin Biosynthesis CL(i-12:0/i-16:0/a-21:0/i-15:0) (SMP52436); Cardiolipin Biosynthesis CL(i-12:0/i-16:0/a-21:0/i-16:0) (SMP52437); Cardiolipin Biosynthesis CL(i-12:0/i-16:0/a-21:0/i-17:0) (SMP52438); Cardiolipin Biosynthesis CL(i-12:0/i-16:0/a-21:0/i-18:0) (SMP52439); Cardiolipin Biosynthesis CL(i-12:0/i-16:0/a-21:0/i-19:0) (SMP52440); Cardiolipin Biosynthesis CL(i-12:0/i-16:0/a-21:0/i-20:0) (SMP52441); Cardiolipin Biosynthesis CL(i-12:0/i-16:0/a-21:0/i-21:0) (SMP52442); Cardiolipin Biosynthesis CL(i-12:0/i-16:0/a-21:0/i-22:0) (SMP52443); Cardiolipin Biosynthesis CL(i-12:0/i-16:0/a-21:0/i-24:0) (SMP52444); Cardiolipin Biosynthesis CL(i-12:0/i-16:0/a-25:0/18:2(9Z,11Z)) (SMP52445); Cardiolipin Biosynthesis CL(i-12:0/i-16:0/a-25:0/a-13:0) (SMP52446)

Protein: CDP-diacylglycerol--glycerol-3-phosphate 3-phosphatidyltransferase, mitochondrial (gene PGS1, UniProt Q32NB8, HMDBP03388, locus 17q25.3); also called PGP synthase 1, Phosphatidylglycerophosphate synthase 1 (part 45 of 80)